Pathway: Porphyrin metabolism - Dactylosporangium vinaceum NRRL B-16293
KEGG pathway dmat00860
Organism: Dactylosporangium vinaceum NRRL B-16293 (Prokaryotes > Bacteria > Actinomycetota > Dactylosporangium)
Projected from a reference pathway through KEGG orthologs, so not all of it need apply to this organism.
Class: Metabolism > Metabolism of cofactors and vitamins

[Heme biosynthesis, plants and bacteria, glutamate => heme (module M00121, complete in this genome)]
1) L-Glutamate => L-Glutamyl-tRNA(Glu). tRNA(Glu) + L-Glutamate + ATP <=> L-Glutamyl-tRNA(Glu) + Diphosphate + AMP (R05578, EC 6.1.1.17). Catalysed by glutamyl-tRNA synthetase: Dmats_17465.
2) L-Glutamyl-tRNA(Glu) => (S)-4-Amino-5-oxopentanoate. L-Glutamyl-tRNA(Glu) + NADPH + H+ <=> (S)-4-Amino-5-oxopentanoate + tRNA(Glu) + NADP+ (R04109, EC 1.2.1.70). Catalysed by glutamyl-tRNA reductase: Dmats_03455.
3) (S)-4-Amino-5-oxopentanoate => 5-Aminolevulinate. 5-Aminolevulinate <=> (S)-4-Amino-5-oxopentanoate (R02272, EC 5.4.3.8). Catalysed by glutamate-1-semialdehyde 2,1-aminomutase: hemL (Dmats_00710), Dmats_34020, Dmats_38645.
4) 5-Aminolevulinate => Porphobilinogen. 2 5-Aminolevulinate <=> Porphobilinogen + 2 H2O (R00036, EC 4.2.1.24). Catalysed by porphobilinogen synthase: hemB (Dmats_03470).
5) Porphobilinogen => Hydroxymethylbilane. 4 Porphobilinogen + H2O <=> Hydroxymethylbilane + 4 Ammonia (R00084, EC 2.5.1.61). Catalysed by hydroxymethylbilane synthase: hemC (Dmats_03460).
6) Hydroxymethylbilane => Uroporphyrinogen III. Hydroxymethylbilane <=> Uroporphyrinogen III + H2O (R03165, EC 4.2.1.75). Catalysed by uroporphyrinogen-III synthase: Dmats_44235; uroporphyrinogen III methyltransferase / synthase: Dmats_03465.
7) Uroporphyrinogen III => Coproporphyrinogen III. Uroporphyrinogen III <=> Coproporphyrinogen III + 4 CO2 (R03197, EC 4.1.1.37). Catalysed by uroporphyrinogen decarboxylase: hemE (Dmats_08900).
8) Coproporphyrinogen III => Protoporphyrinogen IX. Coproporphyrinogen III + 2 S-Adenosyl-L-methionine <=> Protoporphyrinogen IX + 2 CO2 + 2 L-Methionine + 2 5'-Deoxyadenosine (R06895, EC 1.3.98.3). Catalysed by oxygen-independent coproporphyrinogen III oxidase: Dmats_37220.
9) Protoporphyrinogen IX => Protoporphyrin. Protoporphyrinogen IX + 3 Oxygen <=> Protoporphyrin + 3 Hydrogen peroxide (R03222, EC 1.3.3.4). Catalysed by protoporphyrinogen/coproporphyrinogen III oxidase: hemG (Dmats_08915).
10) Protoporphyrin => Heme. Protoporphyrin + Fe2+ <=> Heme + 2 H+ (R00310, EC 4.98.1.1). Catalysed by protoporphyrin/coproporphyrin ferrochelatase: Dmats_10125.

[Heme biosynthesis, bacteria, glutamyl-tRNA => coproporphyrin III => heme (module M00926, complete in this genome)]
1) L-Glutamyl-tRNA(Glu) => (S)-4-Amino-5-oxopentanoate. Reaction R04109 (Dmats_03455), as in step 2 of module M00121.
2) (S)-4-Amino-5-oxopentanoate => 5-Aminolevulinate. Reaction R02272 (hemL, Dmats_34020, Dmats_38645), as in step 3 of module M00121.
3) 5-Aminolevulinate => Porphobilinogen. Reaction R00036 (hemB), as in step 4 of module M00121.
4) Porphobilinogen => Hydroxymethylbilane. Reaction R00084 (hemC), as in step 5 of module M00121.
5) Hydroxymethylbilane => Uroporphyrinogen III. Reaction R03165 (Dmats_44235, Dmats_03465), as in step 6 of module M00121.
6) Uroporphyrinogen III => Coproporphyrinogen III. Reaction R03197 (hemE), as in step 7 of module M00121.
7) Coproporphyrinogen III => Coproporphyrin III. Coproporphyrinogen III + 3 Oxygen <=> Coproporphyrin III + 3 Hydrogen peroxide (R04178, EC 1.3.3.15). Catalysed by protoporphyrinogen/coproporphyrinogen III oxidase: hemG.
8) Coproporphyrin III => Fe-coproporphyrin III. Fe-coproporphyrin III + 2 H+ <=> Coproporphyrin III + Fe2+ (R11329, EC 4.99.1.9). Catalysed by protoporphyrin/coproporphyrin ferrochelatase: Dmats_10125.
9) Fe-coproporphyrin III => Heme. Fe-coproporphyrin III + 2 Hydrogen peroxide <=> Heme + 2 CO2 + 4 H2O (R11522, EC 1.3.98.5). Catalysed by hydrogen peroxide-dependent heme synthase: Dmats_08920.

[Siroheme biosynthesis, glutamyl-tRNA => siroheme (module M00846, complete in this genome)]
1) L-Glutamyl-tRNA(Glu) => (S)-4-Amino-5-oxopentanoate. Reaction R04109 (Dmats_03455), as in step 2 of module M00121.
2) (S)-4-Amino-5-oxopentanoate => 5-Aminolevulinate. Reaction R02272 (hemL, Dmats_34020, Dmats_38645), as in step 3 of module M00121.
3) 5-Aminolevulinate => Porphobilinogen. Reaction R00036 (hemB), as in step 4 of module M00121.
4) Porphobilinogen => Hydroxymethylbilane. Reaction R00084 (hemC), as in step 5 of module M00121.
5) Hydroxymethylbilane => Uroporphyrinogen III. Reaction R03165 (Dmats_44235, Dmats_03465), as in step 6 of module M00121.
6) Uroporphyrinogen III => Precorrin 2. 2 S-Adenosyl-L-methionine + Uroporphyrinogen III <=> 2 S-Adenosyl-L-homocysteine + Precorrin 2 (R03194, EC 2.1.1.107). Catalysed by uroporphyrin-III C-methyltransferase / precorrin-2 dehydrogenase / sirohydrochlorin ferrochelatase: cobA (Dmats_41040); uroporphyrinogen III methyltransferase / synthase: Dmats_03465.
7) Precorrin 2 => Sirohydrochlorin. Precorrin 2 + NAD+ <=> Sirohydrochlorin + NADH + H+ (R03947, EC 1.3.1.76). Catalysed by uroporphyrin-III C-methyltransferase / precorrin-2 dehydrogenase / sirohydrochlorin ferrochelatase: cobA.
8) Sirohydrochlorin => Siroheme. Siroheme + 2 H+ <=> Fe2+ + Sirohydrochlorin (R02864, EC 4.99.1.4). Catalysed by uroporphyrin-III C-methyltransferase / precorrin-2 dehydrogenase / sirohydrochlorin ferrochelatase: cobA.

[Cobalamin biosynthesis, aerobic, uroporphyrinogen III => precorrin 2 => cobyrinate a,c-diamide (module M00925, partly present)]
1) Uroporphyrinogen III => Precorrin 2. Reaction R03194 (cobA, Dmats_03465), as in step 6 of module M00846.
2) Precorrin 2 => Precorrin 3A. S-Adenosyl-L-methionine + Precorrin 2 <=> S-Adenosyl-L-homocysteine + Precorrin 3A + H+ (R03948, EC 2.1.1.130). Catalysed by precorrin-2 C20-methyltransferase / precorrin-3B C17-methyltransferase: Dmats_13040.
3) Precorrin 3A => Precorrin 3B. Precorrin 3A + Oxygen + NADH + H+ <=> Precorrin 3B + NAD+ + H2O (R05217, EC 1.14.13.83). Catalysed by precorrin-3B synthase: Dmats_13050.
4) Precorrin 3B => Precorrin 4. S-Adenosyl-L-methionine + Precorrin 3B <=> S-Adenosyl-L-homocysteine + Precorrin 4 (R05180, EC 2.1.1.131). Catalysed by precorrin-2 C20-methyltransferase / precorrin-3B C17-methyltransferase: Dmats_13040.
5) Precorrin 4 => Precorrin 5. S-Adenosyl-L-methionine + Precorrin 4 <=> S-Adenosyl-L-homocysteine + Precorrin 5 (R05181, EC 2.1.1.133). Catalysed by precorrin-4/cobalt-precorrin-4 C11-methyltransferase: cobM (Dmats_12950).
6) Precorrin 5 => Precorrin 6X. Precorrin 6X + Acetate + S-Adenosyl-L-homocysteine <=> Precorrin 5 + S-Adenosyl-L-methionine + H2O (R05219, EC 2.1.1.152). Catalysed by precorrin-6A synthase: cobF (Dmats_40715).
7) Precorrin 6X => Precorrin 6Y. Precorrin 6Y + NADP+ <=> Precorrin 6X + NADPH + H+ (R05150, EC 1.3.1.54). Catalysed by precorrin-6A/cobalt-precorrin-6A reductase: Dmats_13000.
8) Precorrin 6Y => Precorrin 8X. 2 S-Adenosyl-L-methionine + Precorrin 6Y <=> 2 S-Adenosyl-L-homocysteine + Precorrin 8X + CO2 (R05149, EC 2.1.1.132). Catalysed by precorrin-6B C5,15-methyltransferase / cobalt-precorrin-6B C5,C15-methyltransferase: cbiE (Dmats_12945).
9) Precorrin 8X <=> Hydrogenobyrinate (R05177, EC 5.4.99.61). Catalysed by precorrin-8X/cobalt-precorrin-8 methylmutase: Dmats_13045.
10) Hydrogenobyrinate => Hydrogenobyrinate a,c diamide. Hydrogenobyrinate + 2 L-Glutamine + 2 ATP + 2 H2O <=> Hydrogenobyrinate a,c diamide + 2 Orthophosphate + 2 L-Glutamate + 2 ADP (R05224, EC 6.3.5.9). Catalysed by cobyrinic acid a,c-diamide synthase: Dmats_12940.
11) Hydrogenobyrinate a,c diamide => Cob(II)yrinate a,c diamide. Hydrogenobyrinate a,c diamide + Cobalt ion + ATP + H2O <=> Cob(II)yrinate a,c diamide + Orthophosphate + ADP + H+ (R05227, EC 6.6.1.2). Catalysed by cobaltochelatase CobN: cobN (Dmats_13055).

[Cobalamin biosynthesis, cobyrinate a,c-diamide => cobalamin (module M00122, partly present)]
1) Cob(II)yrinate a,c diamide => Adenosyl cobyrinate a,c diamide. 2 ATP + 2 Cob(II)yrinate a,c diamide + [Reduced NADPH---hemoprotein reductase] <=> 2 Triphosphate + 2 Adenosyl cobyrinate a,c diamide + [Oxidized NADPH---hemoprotein reductase] (R12184, EC 2.5.1.17). Catalysed by cob(I)alamin adenosyltransferase: Dmats_06910; cob(I)alamin adenosyltransferase: cobO (Dmats_12935).
2) Adenosyl cobyrinate a,c diamide => Adenosyl cobyrinate hexaamide. Adenosyl cobyrinate a,c diamide + 4 L-Glutamine + 4 ATP + 4 H2O <=> Adenosyl cobyrinate hexaamide + 4 L-Glutamate + 4 Orthophosphate + 4 ADP (R05225, EC 6.3.5.10). Catalysed by adenosylcobyric acid synthase: Dmats_06350.
3) Adenosyl cobyrinate hexaamide => Adenosyl cobinamide. ATP + Adenosyl cobyrinate hexaamide + (R)-1-Aminopropan-2-ol <=> ADP + Orthophosphate + Adenosyl cobinamide (R07302, EC 6.3.1.10). Catalysed by adenosylcobinamide-phosphate synthase: Dmats_06345.
4) Adenosyl cobinamide => Adenosyl cobinamide phosphate. Reaction R05221 or R06558. No gene is listed for this step.
Alternative to steps 3-4: Adenosyl cobyrinate hexaamide => Adenosyl cobinamide phosphate. Adenosyl cobyrinate hexaamide + D-1-Aminopropan-2-ol O-phosphate + ATP <=> Adenosyl cobinamide phosphate + ADP + Orthophosphate (R06529, EC 6.3.1.10). Catalysed by adenosylcobinamide-phosphate synthase: Dmats_06345.
5) Adenosyl cobinamide phosphate => Adenosine-GDP-cobinamide. Reaction R05222. No gene is listed for this step.
6) New starting compound: Dimethylbenzimidazole => N1-(5-Phospho-alpha-D-ribosyl)-5,6-dimethylbenzimidazole. Reaction R04148. No gene is listed for this step.
7) N1-(5-Phospho-alpha-D-ribosyl)-5,6-dimethylbenzimidazole => alpha-Ribazole. N1-(5-Phospho-alpha-D-ribosyl)-5,6-dimethylbenzimidazole + H2O <=> alpha-Ribazole + Orthophosphate (R04594, EC 3.1.3.73). Catalysed by ribonuclease H / adenosylcobalamin/alpha-ribazole phosphatase: Dmats_39625.
8) Adenosine-GDP-cobinamide + alpha-Ribazole => Cobamide coenzyme. Cobamide coenzyme + GMP <=> Adenosine-GDP-cobinamide + alpha-Ribazole (R05223, EC 2.7.8.26). Catalysed by adenosylcobinamide-GDP ribazoletransferase: cobS (Dmats_39460).

[Further reactions]
Cobalt-sirohydrochlorin => Cobalt-factor III. Cobalt-sirohydrochlorin + S-Adenosyl-L-methionine <=> Cobalt-factor III + S-Adenosyl-L-homocysteine (R05808, EC 2.1.1.151). Catalysed by precorrin-2 C20-methyltransferase / precorrin-3B C17-methyltransferase: Dmats_13040.
Cobalt-precorrin 4 => Cobalt-precorrin 5A. Cobalt-precorrin 4 + S-Adenosyl-L-methionine <=> Cobalt-precorrin 5A + S-Adenosyl-L-homocysteine (R05810, EC 2.1.1.271). Catalysed by precorrin-4/cobalt-precorrin-4 C11-methyltransferase: cobM.
Cobalt-precorrin 6 => Cobalt-dihydro-precorrin 6. Cobalt-precorrin 6 + NADH + H+ <=> Cobalt-dihydro-precorrin 6 + NAD+ (R05812, EC 1.3.1.106). Catalysed by precorrin-6A/cobalt-precorrin-6A reductase: Dmats_13000.
Cobalt-dihydro-precorrin 6 => Cobalt-precorrin 7. Cobalt-dihydro-precorrin 6 + S-Adenosyl-L-methionine <=> Cobalt-precorrin 7 + S-Adenosyl-L-homocysteine + CO2 (R07774, EC 2.1.1.196). Catalysed by precorrin-6B C5,15-methyltransferase / cobalt-precorrin-6B C5,C15-methyltransferase: cbiE.
Cobalt-precorrin 7 => Cobalt-precorrin 8. Cobalt-precorrin 7 + S-Adenosyl-L-methionine <=> Cobalt-precorrin 8 + S-Adenosyl-L-homocysteine (R07775, EC 2.1.1.289). Catalysed by precorrin-6B C5,15-methyltransferase / cobalt-precorrin-6B C5,C15-methyltransferase: cbiE.
Cobalt-precorrin 8 <=> Cobyrinate (R05814, EC 5.4.99.60). Catalysed by precorrin-8X/cobalt-precorrin-8 methylmutase: Dmats_13045.
Cobyrinate => Cob(II)yrinate a,c diamide. Cobyrinate + 2 L-Glutamine + 2 ATP + 2 H2O <=> Cob(II)yrinate a,c diamide + 2 L-Glutamate + 2 ADP + 2 Orthophosphate (R05815, EC 6.3.5.11). Catalysed by cobyrinic acid a,c-diamide synthase: Dmats_12940.
Cob(I)yrinate a,c diamide => Adenosyl cobyrinate a,c diamide. Cob(I)yrinate a,c diamide + ATP <=> Adenosyl cobyrinate a,c diamide + Triphosphate (R05220, EC 2.5.1.17). Catalysed by cob(I)alamin adenosyltransferase: Dmats_06910; cob(I)alamin adenosyltransferase: cobO.
Uroporphyrinogen I => Coproporphyrinogen I. Uroporphyrinogen I <=> Coproporphyrinogen I + 4 CO2 (R04972, EC 4.1.1.37). Catalysed by uroporphyrinogen decarboxylase: hemE.
Protoporphyrin => Magnesium protoporphyrin. ATP + Protoporphyrin + Magnesium cation + H2O <=> ADP + Orthophosphate + Magnesium protoporphyrin + 2 H+ (R03877, EC 6.6.1.1). Catalysed by magnesium chelatase subunit D: Dmats_12930; magnesium chelatase subunit I: Dmats_22630.
Fe2+ => Fe3+. Oxygen + 4 Fe2+ + 4 H+ <=> 4 Fe3+ + 2 H2O (R00078, EC 1.16.3.1). Catalysed by bacterioferritin: bfr (Dmats_02455).
Heme => Heme O. Heme + H2O + trans,trans-Farnesyl diphosphate <=> Heme O + Diphosphate (R07411, EC 2.5.1.141). Catalysed by heme o synthase: Dmats_09700.
Heme O => Heme A. Heme O + H2O + 2 Acceptor <=> Heme A + 2 Reduced acceptor (R07412, EC 1.17.99.9). Catalysed by heme a synthase: Dmats_09775.
Cob(I)alamin => Cobamide coenzyme. ATP + Cob(I)alamin <=> Triphosphate + Cobamide coenzyme (R01492, EC 2.5.1.17). Catalysed by cob(I)alamin adenosyltransferase: Dmats_06910; cob(I)alamin adenosyltransferase: cobO.
Cobinamide => Adenosyl cobinamide. ATP + Cobinamide <=> Triphosphate + Adenosyl cobinamide (R07268, EC 2.5.1.17). Catalysed by cob(I)alamin adenosyltransferase: Dmats_06910; cob(I)alamin adenosyltransferase: cobO.

[Modules complete in this genome]
Heme biosynthesis, plants and bacteria, glutamate => heme (M00121)
Siroheme biosynthesis, glutamyl-tRNA => siroheme (M00846)
Heme biosynthesis, bacteria, glutamyl-tRNA => coproporphyrin III => heme (M00926)
